Histidine metabolism in Aeromonas schubertii
Subsystem of 652.6 (emmamglass/ProbioticsAndWomensHealth), a genome-scale metabolic model of Aeromonas schubertii. It holds 16 reactions and 18 genes.
The model file names no subsystems; reactions are grouped by the subsystem or pathway that their identifiers have in BiGG, VMH, KEGG or MetaCyc, so a group may be only a fragment of its pathway.
Identifiers like asr:WL1483_2241 are KEGG genes, often of other species, which seem to stand in for this genome's matching genes.

reaction | equation | compartment | EC | gene rule | PMID
rxn19213_c: Phosphoribosyladenosine Triphosphate:Pyrophosphate Phosphoribosyltransferase | ATP + PRPP => Phosphoribosyl-ATP + PPi + H+ | cytosol | 2.4.2.17 | asr:WL1483_2241 | -
rxn19898_c: Phosphoribosyl-Atp Pyrophosphatase | H2O + Phosphoribosyl-ATP => Phosphoribosyl-AMP + PPi + 2 H+ | cytosol | 3.6.1.31 | vff:VITFI_CDS0187 or asr:WL1483_857 | -
rxn30697_c: 1-(5-phospho-D-ribosyl)-AMP 1,6-hydrolase | H2O + Phosphoribosyl-AMP <=> phosphoribosylformiminoaicar-phosphate | cytosol | 3.5.4.19 | vff:VITFI_CDS0187 or asr:WL1483_857 | -
rxn20608_c: 1-(5-Phosphoribosyl)-5-[(5-Phosphoribosylamino)Methylideneamino]Imidazole-4-Carboxamide Ketol-Isomerase | phosphoribosylformiminoaicar-phosphate <=> phosphoribulosylformimino-AICAR-phosphate | cytosol | 5.3.1.16 | asr:WL1483_2114 | -
rxn19830_c: GLUTAMIDOTRANS-RXN | L-Glutamine + phosphoribulosylformimino-AICAR-phosphate => D-erythro-imidazol-glycerol-phosphate + AICAR + L-Glutamate + H+ | cytosol | 2.4.2.-, 4.1.3.-, 4.3.2.10 | asr:WL1483_336 or rsy:RSUY_05230 or asr:WL1483_392 | -
rxn38148_c: 5-Amino-2-oxopentanoate:2-oxoglutarate aminotransferase | L-Glutamate + imidazole acetol-phosphate <=> 2-Oxoglutarate + L-histidinol-phosphate | cytosol | 2.6.1.9 | asr:WL1483_1602 | -
rxn30698_c: HISTIDPHOS-RXN | L-histidinol-phosphate + H2O => Phosphate + L-Histidinol | cytosol | 3.1.3.15 | asr:WL1483_2086 | -
rxn19896_c: Histidinol dehydrogenase | L-Histidinol + NAD <=> NADH + H+ + L-Histidinal | cytosol | 1.1.1.23 | asr:WL1483_2268 | -
rxn19892_c: Histidinal dehydrogenase | L-Histidinal + H2O + NAD <=> NADH + 2 H+ + L-Histidine | cytosol | 1.1.1.23 | asr:WL1483_2268 | -
rxn00867_c: L-Histidine Ammonia-Lyase (Urocanate-Forming) | L-Histidine => Urocanate + NH3 | cytosol | 4.3.1.3 | asr:WL1483_1779 or asr:WL1483_1446 or cof:FOZ74_06770 | -
rxn02085_c: 4,5-Dihydro-4-oxo-5-imidazolepropanoate hydro-lyase | 4-Imidazolone-5-propanoate <=> H2O + Urocanate | cytosol | 4.2.1.49 | asr:WL1483_1115 | -
rxn01639_c: N-Formimino-L-glutamate formiminohydrolase | Formamide + L-Glutamate => N-Formimino-L-glutamate + H2O | cytosol | 3.5.3.8 | asr:WL1483_2670 | -
rxn01640_c: N-Formimino-L-glutamate iminohydrolase | H2O + N-Formimino-L-glutamate <=> N-Formyl-L-glutamate + NH3 | cytosol | 3.5.3.13 | mno:Mnod_1040 | -
rxn30708_c: D-erythro-1-(Imidazol-4-yl)glycerol 3-phosphate hydro-lyase | D-erythro-imidazol-glycerol-phosphate => imidazole acetol-phosphate + H2O | cytosol | 4.2.1.19 | asr:WL1483_2086 | -
rxn01642_c: 4-imidazolone-5-propanoate amidohydrolase | H2O + 4-Imidazolone-5-propanoate => N-Formimino-L-glutamate | cytosol | 3.5.2.7 | asr:WL1483_2035 | -
rxn32516_c: Imidazole acetaldehyde:NAD+ oxidoreductase | Imidazole acetaldehyde + H2O + NAD <=> 4-Imidazoleacetate + NADH + 2 H+ | cytosol | 1.2.1.3 | bxe:Bxe_A0172 | -

Genes: asr:WL1483_1779, asr:WL1483_1446, cof:FOZ74_06770, asr:WL1483_2114, asr:WL1483_2241, asr:WL1483_336, rsy:RSUY_05230, asr:WL1483_392, asr:WL1483_2268, vff:VITFI_CDS0187, asr:WL1483_857, asr:WL1483_1115, asr:WL1483_2086, asr:WL1483_1602, asr:WL1483_2035, mno:Mnod_1040, bxe:Bxe_A0172, asr:WL1483_2670